One subsystem of AGORA2 Streptococcus mutans TCI 51, a genome-scale metabolic model of Streptococcus mutans TCI 51, version 2.01: 13 reactions and 14 genes.

1. ATP-Citrate Lyase, EC 2.3.3.8, 4.1.3.6
   ATP + Citrate + CoA → Acetyl-CoA + ADP + Oxaloacetate + phosphate  (cytosol)
   Genes: WP_019322115.1

2. Oxaloacetate synthase, reversible, EC 2.3.3.1, 2.3.3.3, 4.1.3.7
   Citrate + CoA + H+ ⇌ Acetyl-CoA + H2O + Oxaloacetate  (cytosol)
   Genes: K55_RS0103015 or (WP_002262708.1 or K55_RS0106215)

3. Malate Dehydrogenase, EC 1.1.1.299, 1.1.1.37
   L-malate + NAD+ ⇌ H+ + NADH + Oxaloacetate  (cytosol)
   Genes: WP_002263594.1 or WP_002263594.1

4. ITP oxaloacetate carboxy lyase adding ITP phosphoenolpyruvate forming, irreversible
   ITP(3-) + Oxaloacetate → CO2 + IDP(3-) + Phosphoenolpyruvate  (cytosol)
   Genes: coaC or K55_RS0104855

5. phosphoenolpyruvate carboxykinase, EC 4.1.1.49
   ATP + Oxaloacetate → ADP + CO2 + Phosphoenolpyruvate  (cytosol)
   Genes: K55_RS0106235

6. aconitase (half-reaction A, Citrate hydro-lyase), EC 4.2.1.3
   Citrate ⇌ cis-Aconitate + H2O  (cytosol)
   Genes: unknown gene and (K55_RS0103010 or WP_019322337.1)

7. aconitase (half-reaction B, Isocitrate hydro-lyase), EC 4.2.1.3
   cis-Aconitate + H2O ⇌ Isocitrate  (cytosol)
   Genes: (K55_RS0103010 or WP_019322337.1) and unknown gene

8. isocitrate dehydrogenase NAD, EC 1.1.1.41
   Isocitrate + NAD+ ⇌ 2-Oxoglutarate + CO2 + NADH  (cytosol)

9. isocitrate dehydrogenase (NADP), EC 1.1.1.42
   Isocitrate + NADP+ ⇌ 2-Oxoglutarate + CO2 + NADPH  (cytosol)

10. Citrate Lyase, EC 4.1.3.6
   Citrate → Acetate + Oxaloacetate  (cytosol)
   Genes: K55_RS0104590 or K55_RS0104595 or K55_RS0104585

11. fumarate reductase, EC 1.3.99.1
   2-Demethylmenaquinol 8 + Fumarate → 2-Demethylmenaquinone 8 + Succinate  (cytosol)

12. fumarate reductase, EC 1.3.99.1
   Fumarate + Ubiquinol-8 → Ubiquinone-8 + Succinate  (cytosol)

13. malic enzyme (NAD), EC 1.1.1.38
   L-malate + NAD+ → CO2 + NADH + Pyruvate  (cytosol)
   Genes: K55_RS0100655

Genes: WP_019322115.1, K55_RS0103010, WP_019322337.1, K55_RS0104590, K55_RS0104595, K55_RS0104585, WP_002263594.1, K55_RS0100655, coaC, K55_RS0104855, K55_RS0103015, WP_002262708.1, K55_RS0106215, K55_RS0106235

Subsystem: Citric acid cycle